One subsystem of AGORA2 Escherichia coli KTE233, a genome-scale metabolic model of Escherichia coli KTE233, version 2.01: 6 reactions and 8 genes.

- L-Carnitinyl-CoA ⇌ crotonobetainyl-CoA + Water in the cytosol. Carnityl-CoA dehydratse (EC 4.2.1.149), encoded by A191_RS10350 or WP_001295419.1.
- 2,3-Dihydroxybenzoate + ATP + proton → (2,3-Dihydroxybenzoyl)adenylate + Diphosphate in the cytosol. 2,3-dihydroxybenzoate adenylate synthase (EC 2.7.7.58), encoded by A191_RS07670.
- L-Arginyl-Protein + Water + proton ⇌ Ammonium + Protein L-citrulline in the cytosol. Protein arginine iminohydrolase, encoded by A191_RS07920.
- Nicotinamide adenine dinucleotide phosphate + Protein dithiol ⇌ proton + Nicotinamide adenine dinucleotide phosphate - reduced + Protein disulfide in the cytosol. NADPH protein-disulfide oxidoreductase, encoded by A191_RS11750.
- ATP + Dephospho-CoA + proton ⇌ Adenine + 2-(5-triphosphoribosyl)-3-dephospho-CoA in the cytosol. triphosphoribosyl-dephospho-CoA synthase, encoded by WP_001295473.1 or A191_RS20400.
- Water + Peptide-L-methionine + Oxidized thioredoxin ⇌ Peptide-L-methionine (R)-S-oxide + Reduced thioredoxin in the cytosol. Peptide-methionine thioredoxin-disulfide S-oxidoreductase, encoded by A191_RS01900.

Subsystem: Others